Pathway: Acarbose and validamycin biosynthesis - Streptococcus suis SC84 (serotype 2)
KEGG pathway sss00525
Organism: Streptococcus suis SC84 (serotype 2) (Prokaryotes > Bacteria > Bacilli > Streptococcus)
Derived from the reference map by orthology, which does not show that the pathway is active here.
Class: Metabolism > Biosynthesis of other secondary metabolites

[Reactions]
- D-Glucose 1-phosphate => dTDP-glucose. dTTP + D-Glucose 1-phosphate <=> Diphosphate + dTDP-glucose (R02328, EC 2.7.7.24). Catalysed by glucose-1-phosphate thymidylyltransferase: rmlA (SSUSC84_1166).
- dTDP-glucose => dTDP-4-oxo-6-deoxy-D-glucose. dTDP-glucose <=> dTDP-4-oxo-6-deoxy-D-glucose + H2O (R06513, EC 4.2.1.46). Catalysed by dTDP-glucose 4,6-dehydratase: rmlB (SSUSC84_1163).
